Vitamin B6 metabolism in Lacticaseibacillus rhamnosus
Subsystem of Lactobacillus rhamnosus strain IBL027 (Tjmoutinho/Lactobacillus), a genome-scale metabolic model of Lacticaseibacillus rhamnosus. It holds 6 reactions and 4 genes.
The model file names no subsystems; reactions are grouped by the subsystem or pathway that their identifiers have in BiGG, VMH, KEGG or MetaCyc, so a group may be only a fragment of its pathway.

1. D-erythrose 4-phosphate:NAD+ oxidoreductase (rxn01331_c), EC 1.2.1.72
   H2O + NAD + D-Erythrose4-phosphate -> NADH + 2 H+ + 4-Phosphoerythronate  (cytosol)
   Genes: 47715_._314_._peg_._2801

2. ATP:pyridoxal 5'-phosphotransferase (rxn00124_c), EC 2.7.1.35
   ATP + Pyridoxal <-> ADP + Pyridoxal phosphate + H+  (cytosol)
   Genes: 47715_._314_._peg_._2727 or 47715_._314_._peg_._1099

3. O-Phospho-4-hydroxy-L-threonine phospho-lyase (adding water) (rxn03446_c), EC 4.2.3.1
   H2O + 4-(Phosphonooxy)-threonine -> Phosphate + 4-Hydroxy-L-threonine  (cytosol)
   Genes: 47715_._314_._peg_._1100

4. ATP:pyridoxine 5'-phosphotransferase (rxn01396_c), EC 2.7.1.-, 2.7.1.35
   ATP + Pyridoxol <-> ADP + H+ + Pyridoxine phosphate  (cytosol)
   Genes: 47715_._314_._peg_._2727 or 47715_._314_._peg_._1099

5. ATP:pyridoxal 5'-phosphotransferase (rxn01807_c), EC 2.7.1.35
   ATP + PM <-> ADP + H+ + Pyridoxamine phosphate  (cytosol)
   Genes: 47715_._314_._peg_._2727 or 47715_._314_._peg_._1099

6. Pyridoxal 5-phosphate synthase (rxn05144_c)
   L-Glutamine + Glyceraldehyde3-phosphate + D-Ribulose5-phosphate -> 3 H2O + Phosphate + Pyridoxal phosphate + L-Glutamate + H+  (cytosol)